LC1_DRAFT (liandut/iAL1080_ModelQCer): Fatty Acid Metabolism
Organism: an organism or community that the file does not name
140 reactions and 11 genes.
The model file names no subsystems; reactions are grouped by the subsystem or pathway that their identifiers have in BiGG, VMH, KEGG or MetaCyc, so a group may be only a fragment of its pathway.

reaction | equation | compartment | EC | gene rule | PMID
3R 3 Hydroxypentanoyl CoA reductase | 3-Hydroxypentoyl-CoA + NADP+ => 3 Oxopentanoyl CoA + H+ + NADPH | cytosol | - | EHJ92213_1 | -
3 Oxopentanoyl CoA thiolase | 3 Oxopentanoyl CoA + CoA => Acetyl-CoA + Propanoyl-CoA | cytosol | - | EHJ92212_1 | -
Fatty acid synthase  n C80   lumped reaction | Acetyl-CoA + 8 H+ + 3 Malonyl CoA + 6 NADPH => 3 CO2 + 4 CoA + 2 H2O + 6 NADP+ + Octanoate (n-C8:0) | cytosol | 2.3.1.85 | EHJ92976_1 | -
Fatty acid synthase  n C100 | 3 H+ + Malonyl CoA + 2 NADPH + Octanoate (n-C8:0) => CO2 + CoA + Decanoate (n-C10:0) + H2O + 2 NADP+ | cytosol | 2.3.1.85 | EHJ92976_1 | -
Fatty acid synthase  n C120 | Decanoate (n-C10:0) + 3 H+ + Malonyl CoA + 2 NADPH => CO2 + CoA + Dodecanoate (n-C12:0) + H2O + 2 NADP+ | cytosol | 2.3.1.85 | EHJ92976_1 | -
Fatty acid synthase  n C140 | Dodecanoate (n-C12:0) + 3 H+ + Malonyl CoA + 2 NADPH => CO2 + CoA + H2O + 2 NADP+ + Tetradecanoate (n-C14:0) | cytosol | 2.3.1.85 | EHJ92976_1 | -
Fatty acid oxidation (tetradecanoate) | ATP + 7 CoA + 6 FAD + 6 H2O + 6 NAD+ + Tetradecanoate (n-C14:0) => 7 Acetyl-CoA + AMP + 6 FADH2 + 6 H+ + 6 NADH + Diphosphate | cytosol | - | - | -
Fatty acid synthase  n C160 | 3 H+ + Malonyl CoA + 2 NADPH + Tetradecanoate (n-C14:0) => CO2 + CoA + H2O + Hexadecanoate (n-C16:0) + 2 NADP+ | cytosol | 2.3.1.85 | EHJ92976_1 | -
Fatty acid synthase  n C180 | 3 H+ + Hexadecanoate (n-C16:0) + Malonyl CoA + 2 NADPH => CO2 + CoA + H2O + 2 NADP+ + Octadecanoate (n-C18:0) | cytosol | 2.3.1.85 | EHJ92976_1 | -
Fatty acid oxidation (octadecanoate) | ATP + 9 CoA + 8 FAD + 8 H2O + 8 NAD+ + Octadecanoate (n-C18:0) => 9 Acetyl-CoA + AMP + 8 FADH2 + 8 H+ + 8 NADH + Diphosphate | cytosol | - | - | -
Fatty acid synthase  n C181 | 4 H+ + Hexadecanoate (n-C16:0) + Malonyl CoA + 3 NADPH + O2 => CO2 + CoA + 3 H2O + 3 NADP+ + Octadecenoate (n-C18:1) | cytosol | - | EHJ92976_1 | -
FAO10 | ATP + 9 CoA + 7 FAD + 8 H2O + 8 NAD+ + Octadecenoate (n-C18:1) => 9 Acetyl-CoA + AMP + 7 FADH2 + 8 H+ + 8 NADH + Diphosphate | cytosol | - | - | -
Fatty acid synthase  n C161 | 4 H+ + Malonyl CoA + 3 NADPH + O2 + Tetradecanoate (n-C14:0) => CO2 + CoA + 3 H2O + Hexadecenoate (n-C16:1) + 3 NADP+ | cytosol | - | EHJ92976_1 | -
Long-Chain-Fatty-Acid Coenzyme A Ligase | ATP + CoA + Dodecanoate (n-C12:0) => AMP + Dodecanoyl-CoA (n-C12:0CoA) + Diphosphate | cytosol | - | EHJ92294_1 | -
Acyl CoA dehydrogenase  acyl CoA dehydrogenase  oleicyl CoA   C181d9 | FAD + Octadecenoyl-CoA (n-C18:1CoA) <=> FADH2 + Trans cis octadeca 2 9 dienoyl CoA | cytosol | - | EHJ91541_1 | -
3 hydroxyacyl CoA dehydratase  3 hydroxy  9Z  octadecenyl CoA | S 3 hydroxy 9Z octadecenyl CoA <=> H2O + Trans cis octadeca 2 9 dienoyl CoA | cytosol | - | EHJ92213_1 | -
3 hydroxyacyl CoA dehydratase  3 hydroxy  11Z  octadecenyl CoA | 3 hydroxy 11Z octadecenyl CoA <=> H2O + Trans cis octadeca 2 11 dienoyl CoA | cytosol | - | EHJ92213_1 | -
Acyl CoA dehydrogenase  vaccenyl CoA | FAD + Vaccenyl coenzyme A <=> FADH2 + Trans cis octadeca 2 11 dienoyl CoA | cytosol | - | EHJ91541_1 | -
3 hydroxyacyl CoA dehydratase  3 hydroxy  9Z  hexadecenyl CoA | S 3 hydroxy 9Z hexadecenyl CoA <=> H2O + (E)-hexadec-2-enoyl-CoA | cytosol | - | EHJ92213_1 | -
Acyl CoA dehydrogenase  cis hexadec 9 enoyl CoA | FAD + Hexadecenoyl-CoA (n-C16:1CoA) <=> FADH2 + (E)-hexadec-2-enoyl-CoA | cytosol | - | EHJ91541_1 | -
3 hydroxyacyl CoA dehydratase  3 hydroxy  7Z  tetradecenyl CoA | S 3 hydroxy 7Z tetradecenyl CoA <=> H2O + Trans cis tetradeca 2 7 dienoyl CoA | cytosol | - | EHJ92213_1 | -
Acyl CoA dehydrogenase  cis tetradec 7 enoyl CoA | FAD + Tetradecenoyl-CoA (n-C14:1CoA) <=> FADH2 + Trans cis tetradeca 2 7 dienoyl CoA | cytosol | - | EHJ91541_1 | -
3 hydroxyacyl CoA dehydratase  3 hydroxy  5Z  dodedecenyl CoA | S 3 hydroxy 5Z dodedecenyl CoA <=> Trans cis dodedeca 2 5 dienoyl CoA + H2O | cytosol | - | EHJ92213_1 | -
Acyl CoA dehydrogenase  cis dodedec 5 enoyl CoA  C121d5 | Cis dodedec 5 enoyl CoA + FAD + H+ <=> Trans cis dodedeca 2 5 dienoyl CoA + FADH2 | cytosol | - | EHJ91541_1 | -
3 hydroxyacyl CoA dehydratase  3 hydroxy  7Z  hexadecenyl CoA | S 3 hydroxy 7Z hexadecenyl CoA <=> H2O + Trans cis hexadeca 2 7 dienoyl CoA | cytosol | - | EHJ92213_1 | -
Acyl CoA dehydrogenase  cis hexadec 7 enoyl CoA | FAD + Cis hexadec 7 enoyl CoA <=> FADH2 + Trans cis hexadeca 2 7 dienoyl CoA | cytosol | - | EHJ91541_1 | -
3 hydroxyacyl CoA dehydratase  3 hydroxy  5Z  tetradecenyl CoA | 3-hydroxy-(5Z)-dodecenoyl-CoA <=> H2O + Trans cis tetradeca 2 5 dienoyl CoA | cytosol | - | EHJ92213_1 | -
Acyl CoA dehydrogenase  cis tetradec 5 enoyl CoA | FAD + Cis tetradec 5 enoyl CoATetradecenoyl CoA n C141d5CoA <=> FADH2 + Trans cis tetradeca 2 5 dienoyl CoA | cytosol | - | EHJ91541_1 | -
3 hydroxyacyl CoA dehydratase  3 hydroxy  6Z  octadecenyl CoA | S 3 hydroxy 6Z octadecenyl CoA <=> H2O + Trans cis octadeca 2 6 dienoyl CoA | cytosol | - | EHJ92213_1 | -
Acyl CoA dehydrogenase  petroselenyl CoA | FAD + Petroselenic coenzyme A + 2 H+ <=> FADH2 + Trans cis octadeca 2 6 dienoyl CoA | cytosol | - | EHJ91541_1 | -
3 hydroxyacyl CoA dehydratase  3 hydroxy  4Z  hexadecenyl CoA | S 3 hydroxy 4Z hexadecenyl CoA <=> H2O + Trans cis hexadeca 2 4 dienoyl CoA | cytosol | - | EHJ92213_1 | -
Acyl CoA dehydrogenase  cis hexadec 4 enoyl CoA | FAD + Cis hexadec 4 enoyl CoA + H+ <=> FADH2 + Trans cis hexadeca 2 4 dienoyl CoA | cytosol | - | EHJ91541_1 | -
3 hydroxyacyl CoA dehydratase  3 hydroxy  9Z 12Z  octadec dienyl CoA | S 3 hydroxy 9Z 12Z octadecedienyl CoA <=> H2O + Trans cis cis octadeca 2 9 12 trienoyl CoA | cytosol | - | EHJ92213_1 | -
Acyl CoA dehydrogenase  linoleic coenzyme A | FAD + Linoleic coenzyme A <=> FADH2 + Trans cis cis octadeca 2 9 12 trienoyl CoA + 2 H+ | cytosol | - | EHJ91541_1 | -
3 hydroxyacyl CoA dehydratase  3 hydroxy  7Z 10Z  hexadec dienyl CoA | 3-hydroxy-(7Z,10Z)-hexadecadienoyl-CoA <=> H2O + Trans cis cis hexadeca 2 7 10 trienoyl CoA | cytosol | - | EHJ92213_1 | -
Acyl CoA dehydrogenase  cis cis hexadec 7 10 dienoyl CoA | FAD + Cis cis hexadec 7 10 dienoyl CoA <=> FADH2 + Trans cis cis hexadeca 2 7 10 trienoyl CoA | cytosol | - | EHJ91541_1 | -
3 hydroxyacyl CoA dehydratase  3 hydroxy  5Z 8Z  tetradec dienyl CoA | S 3 hydroxy 5Z 8Z tetradecedienyl CoA <=> H2O + Trans cis cis tetradec 2 5 8 trienoyl CoA | cytosol | - | EHJ92213_1 | -
Acyl CoA dehydrogenase  cis cis tetradec 5 8 dienoyl CoA | FAD + Cis cis tetradec 5 8 dienoyl CoA <=> FADH2 + Trans cis cis tetradec 2 5 8 trienoyl CoA | cytosol | - | EHJ91541_1 | -
3 hydroxyacyl CoA dehydratase  3 hydroxy  6Z  dodedecenyl CoA | S 3 hydroxy 6Z dodedecenyl CoA <=> Trans cis dodedec 2 6 dienoyl CoA + H2O | cytosol | - | EHJ92213_1 | -
3 hydroxyacyl CoA dehydratase  3 hydroxy  4Z  decenyl CoA | 3 Hydroxy 4Z decenoyl CoA <=> 2 trans 4 cis decadienoyl CoA + H2O | cytosol | - | EHJ92213_1 | -
2 4 dienoyl CoA reductase | 2 trans 4 cis decadienoyl CoA + H+ + NADPH => Trans-Dec-2-enoyl-CoA + NADP+ | cytosol | - | EHJ92441_1 | -
Acyl CoA dehydrogenase  4 cis decenoyl CoA | 4 cis decenoyl CoA + FAD + 2 H+ <=> 2 trans 4 cis decadienoyl CoA + FADH2 | cytosol | - | EHJ91541_1 | -
Fatty acid  CoA ligase  tetradecenoate | ATP + CoA + Tetradecenoate (n-C14:1) => AMP + Diphosphate + Tetradecenoyl-CoA (n-C14:1CoA) | cytosol | 6.2.1.3 | EHJ92294_1 | -
Fatty acid CoA ligase  octadecenoate transport via vectoral Co A coupling | ATP [cytosol] + CoA [cytosol] + H+ [periplasm] + Vaccenic acid [periplasm] => AMP [cytosol] + H+ [cytosol] + Diphosphate [cytosol] + Vaccenyl coenzyme A [cytosol] | several | - | EHJ92232_1 or EHJ92294_1 | -
Palmitoyl Coenzyme A Hydrolase | H2O + Vaccenyl coenzyme A => CoA + H+ + Vaccenic acid | cytosol | - | EHJ92938_1 | -
Fatty acid CoA ligase  petroselenic acid transport via vectoral Co A coupling | ATP [cytosol] + CoA [cytosol] + H+ [periplasm] + Petroselaidic acid [periplasm] => AMP [cytosol] + H+ [cytosol] + Diphosphate [cytosol] + Petroselenic coenzyme A [cytosol] | several | - | EHJ92232_1 or EHJ92294_1 | -
Fatty acid CoA ligase  linoleic acid transport via vectoral Co A coupling | ATP [cytosol] + CoA [cytosol] + H+ [periplasm] + Linoleic acid (all cis C18:2) n-6 [periplasm] => AMP [cytosol] + H+ [cytosol] + Linoleic coenzyme A [cytosol] + Diphosphate [cytosol] | several | - | EHJ92232_1 or EHJ92294_1 | -
Linoleoyl-CoA hydrolase (18:2(9Z,12Z)) | H2O + Linoleic coenzyme A => CoA + H+ + Linoleic acid (all cis C18:2) n-6 | cytosol | 3.1.2.2 | EHJ92938_1 | -
Fatty acid  CoA ligase  hexanoate | ATP + CoA + Hexanoate (n-C6:0) => AMP + Hexanoyl-CoA (n-C6:0CoA) + Diphosphate | cytosol | - | EHJ92294_1 | -
Fatty acid  CoA ligase  heptanoate transport via vectoral Co A coupling | ATP [cytosol] + CoA [cytosol] + H+ [periplasm] + Heptanoate [periplasm] => AMP [cytosol] + H+ [cytosol] + Heptanoyl-COA [cytosol] + Diphosphate [cytosol] | several | - | EHJ92232_1 or EHJ92294_1 | -
Acyl CoA dehydrogenase  heptanoyl CoA | FAD + Heptanoyl-COA + 2 H+ <=> FADH2 + Hep 2 enoyl CoA | cytosol | - | EHJ91541_1 | -
3 hydroxyacyl CoA dehydratase  3 hydroxyheptanoyl CoA | H2O + Hep 2 enoyl CoA <=> 3 Hydroxyheptanoyl CoA | cytosol | - | EHJ92213_1 | -
3 hydroxyacyl CoA dehydrogenase   3 oxoheptaryl CoA | 3 Hydroxyheptanoyl CoA + NAD+ => 3 oxoheptanoyl CoA + H+ + NADH | cytosol | - | EHJ92213_1 or EHJ92231_1 | -
Acetyl CoA C acyltransferase  3 oxoheptaryl CoA | 3 oxoheptanoyl CoA + CoA => Acetyl-CoA + Pentanoyl-CoA | cytosol | - | EHJ92212_1 | -
Fatty acid CoA thioesterase  pentanoate | H2O + Pentanoyl-CoA => CoA + H+ + Pentanoate | cytosol | - | EHJ92938_1 | -
Fatty acid  CoA ligase  pentanoate | ATP + CoA + Pentanoate => AMP + Diphosphate + Pentanoyl-CoA | cytosol | - | EHJ92294_1 | -
Fatty acid CoA thioesterase  heptanoate | H2O + Heptanoyl-COA => CoA + H+ + Heptanoate | cytosol | - | EHJ92938_1 | -
Acyl-CoA synthetase (7:0) | ATP + CoA + Heptanoate => AMP + Heptanoyl-COA + Diphosphate | cytosol | - | EHJ92294_1 | -
Fatty acid  CoA ligase  nonanoic acid transport via vectoral Co A coupling | ATP [cytosol] + CoA [cytosol] + H+ [periplasm] + Nonanoate [periplasm] => AMP [cytosol] + H+ [cytosol] + Nonanoyl CoA [cytosol] + Diphosphate [cytosol] | several | - | EHJ92232_1 or EHJ92294_1 | -
Acyl CoA dehydrogenase  nonanoyl CoA | FAD + Nonanoyl CoA <=> FADH2 + Nona 2 enoyl CoA + 2 H+ | cytosol | - | EHJ91541_1 | -
3 hydroxyacyl CoA dehydratase  3 hydroxynonanoyl CoA | H2O + Nona 2 enoyl CoA <=> 3 Hydroxynonanoyl CoA | cytosol | - | EHJ92213_1 | -
3 hydroxyacyl CoA dehydrogenase  3 oxononaryl CoA | 3 Hydroxynonanoyl CoA + NAD+ => 3 Oxononanoyl CoA + H+ + NADH | cytosol | - | EHJ92213_1 or EHJ92231_1 | -
Acetyl CoA C acyltransferase  3 oxononaryl CoA | 3 Oxononanoyl CoA + CoA => Acetyl-CoA + Heptanoyl-COA | cytosol | - | EHJ92212_1 | -
Fatty acid CoA thioesterase  nonanoate | H2O + Nonanoyl CoA => CoA + H+ + Nonanoate | cytosol | - | EHJ92938_1 | -
Fatty acid  CoA ligase  nonanoic acid | ATP + CoA + Nonanoate => AMP + Nonanoyl CoA + Diphosphate | cytosol | - | EHJ92294_1 | -
Fatty acid  CoA ligase  Phenyl decanoate transport via vectoral Co A coupling | ATP [cytosol] + CoA [cytosol] + H+ [periplasm] + 10 Phenyldecanoic acid [periplasm] => AMP [cytosol] + H+ [cytosol] + Phenyl Decanoyl CoA Phe C100CoA [cytosol] + Diphosphate [cytosol] | several | - | EHJ92232_1 or EHJ92294_1 | -
Acyl CoA dehydrogenase  Phenyldecanoyl CoA | FAD + Phenyl Decanoyl CoA Phe C100CoA + 2 H+ <=> FADH2 + Phenyl deca 2 enoyl CoA | cytosol | - | EHJ91541_1 or EHJ92230_1 | -
3 hydroxyacyl CoA dehydratase  3 hydroxyphenyldecanoyl CoA | H2O + Phenyl deca 2 enoyl CoA <=> 3 Hydroxyphenyldecanoyl CoA | cytosol | - | EHJ92213_1 | -
3 hydroxyacyl CoA dehydrogenase  3 oxophenydecanoyl CoA | 3 Hydroxyphenyldecanoyl CoA + NAD+ => 3 Oxophenyldecanoyl CoA + H+ + NADH | cytosol | - | EHJ92213_1 | -
Acetyl CoA C acyltransferase  3 oxophenyldecanoyl CoA | 3 Oxophenyldecanoyl CoA + CoA => Acetyl-CoA + Phenyl Octanoyl CoA Phe C80CoA | cytosol | - | EHJ92212_1 | -
Acyl CoA dehydrogenase  Phenyloctanoyl CoA | FAD + Phenyl Octanoyl CoA Phe C80CoA + 2 H+ <=> FADH2 + Phenyl octa 2 enoyl CoA | cytosol | - | EHJ91541_1 or EHJ92230_1 | -
3 hydroxyacyl CoA dehydratase  3 hydroxyphenyloctanoyl CoA | H2O + Phenyl octa 2 enoyl CoA <=> 3 Hydroxyphenyloctanoyl CoA | cytosol | - | EHJ92213_1 | -
3 hydroxyacyl CoA dehydrogenase  3 oxophenyoctanoyl CoA | 3 Hydroxyphenyloctanoyl CoA + NAD+ => 3 Oxophenyloctanoyl CoA + H+ + NADH | cytosol | - | EHJ92213_1 | -
Acetyl CoA C acyltransferase  3 oxophenyloctanoyl CoA | 3 Oxophenyloctanoyl CoA + CoA => Acetyl-CoA + Phenyl Hexanoyl CoA Phe C160CoA | cytosol | - | EHJ92212_1 | -
Acyl CoA dehydrogenase  Phenylhexanoyl CoA | FAD + Phenyl Hexanoyl CoA Phe C160CoA + 2 H+ <=> FADH2 + Phenyl hexa 2 enoyl CoA | cytosol | - | EHJ91541_1 or EHJ92230_1 | -
3 hydroxyacyl CoA dehydratase  3 hydroxyphenylhexanoyl CoA | H2O + Phenyl hexa 2 enoyl CoA <=> 3 Hydroxyphenylhexanoyl CoA | cytosol | - | EHJ92213_1 | -
3 hydroxyacyl CoA dehydrogenase  3 oxophenyhexanoyl CoA | 3 Hydroxyphenylhexanoyl CoA + NAD+ => 3 Oxophenylhexanoyl CoA + H+ + NADH | cytosol | - | EHJ92213_1 | -
Acetyl CoA C acyltransferase  3 oxophenylhexanoyl CoA | 3 Oxophenylhexanoyl CoA + CoA => Acetyl-CoA + 4 Phenyl butyryl CoA Phe C4CoA | cytosol | - | EHJ92212_1 | -
Acyl CoA dehydrogenase  Phenylbutyryl CoA | FAD + 4 Phenyl butyryl CoA Phe C4CoA + 2 H+ <=> FADH2 + 4 Phenyl but 2 enoyl CoA | cytosol | - | EHJ91541_1 or EHJ92230_1 | -
3 hydroxyacyl CoA dehydratase  3 hydroxyphenylbutyryl CoA | H2O + 4 Phenyl but 2 enoyl CoA <=> 3 Hydroxyphenylbutanoyl CoA | cytosol | - | EHJ92213_1 | -
3 hydroxyacyl CoA dehydrogenase  3 oxophenybutyryl CoA | 3 Hydroxyphenylbutanoyl CoA + NAD+ => 3 Oxophenylbutanoyl CoA + H+ + NADH | cytosol | - | EHJ92213_1 | -
Acetyl CoA C acyltransferase  3 oxophenylbutyryl CoA | 3 Oxophenylbutanoyl CoA + CoA => Acetyl-CoA + Phenylacetyl-CoA | cytosol | - | EHJ92212_1 | -
Fatty acid  CoA ligase  Phenyl pentanoate transport via vectoral Co A coupling | ATP [cytosol] + CoA [cytosol] + H+ [periplasm] + 5 phenylvaleric acid [periplasm] => AMP [cytosol] + H+ [cytosol] + Diphosphate [cytosol] + Phenyl Pentanoyl CoA Phe C50CoA [cytosol] | several | - | EHJ92232_1 or EHJ92294_1 | -
Acyl CoA dehydrogenase  Phenylpentanoyl CoA | FAD + Phenyl Pentanoyl CoA Phe C50CoA + 2 H+ <=> FADH2 + Phenyl pent 2 enoyl CoA | cytosol | - | EHJ91541_1 or EHJ92230_1 | -
3 hydroxyacyl CoA dehydratase  3 hydroxyphenylpentanoyl CoA | H2O + Phenyl pent 2 enoyl CoA <=> 3 Hydroxyphenylpentanoyl CoA | cytosol | - | EHJ92213_1 | -
3 hydroxyacyl CoA dehydrogenase  3 oxophenypentanoyl CoA | 3 Hydroxyphenylpentanoyl CoA + NAD+ => 3 Oxophenylpentanoyl CoA + H+ + NADH | cytosol | - | EHJ92213_1 | -
Acetyl CoA C acyltransferase  3 oxophenylpentaoyl CoA | 3 Oxophenylpentanoyl CoA + CoA => Acetyl-CoA + 3 Phenyl propionyl CoA Phe C30 CoA | cytosol | - | EHJ92212_1 | -
Acyl CoA dehydrogenase  Phenylpropionyl CoA | FAD + 3 Phenyl propionyl CoA Phe C30 CoA + 2 H+ <=> Cinnamoyl CoA + FADH2 | cytosol | - | EHJ91541_1 or EHJ92230_1 | -
Cinnamoyl CoA Hydrolase | Cinnamoyl CoA + H2O => Trans-Cinnamate + CoA + H+ | cytosol | - | - | -
Fatty acid  CoA ligase  Phenyl hexanoate transport via vectoral Co A coupling | ATP [cytosol] + CoA [cytosol] + H+ [periplasm] + 6 Phenylhexanoic acid [periplasm] => AMP [cytosol] + H+ [cytosol] + Phenyl Hexanoyl CoA Phe C160CoA [cytosol] + Diphosphate [cytosol] | several | - | EHJ92232_1 or EHJ92294_1 | -
Fatty acid  CoA ligase  Phenyl heptanoate transport via vectoral Co A coupling | ATP [cytosol] + CoA [cytosol] + H+ [periplasm] + 7 Phenylheptanoic acid [periplasm] => AMP [cytosol] + H+ [cytosol] + Phenyl Heptanoyl CoA Phe C70CoA [cytosol] + Diphosphate [cytosol] | several | - | EHJ92232_1 or EHJ92294_1 | -
Acyl CoA dehydrogenase  Phenylheptanoyl CoA | FAD + Phenyl Heptanoyl CoA Phe C70CoA + 2 H+ <=> FADH2 + Phenyl hepta 2 enoyl CoA | cytosol | - | EHJ91541_1 or EHJ92230_1 | -
3 hydroxyacyl CoA dehydratase  3 hydroxyphenylheptanoyl CoA | H2O + Phenyl hepta 2 enoyl CoA <=> 3 Hydroxyphenylheptanoyl CoA | cytosol | - | EHJ92213_1 | -
3 hydroxyacyl CoA dehydrogenase  3 oxophenyheptanoyl CoA | 3 Hydroxyphenylheptanoyl CoA + NAD+ => 3 Oxophenylheptanoyl CoA + H+ + NADH | cytosol | - | EHJ92213_1 | -
Acetyl CoA C acyltransferase  3 oxophenylheptanoyl CoA | 3 Oxophenylheptanoyl CoA + CoA => Acetyl-CoA + Phenyl Pentanoyl CoA Phe C50CoA | cytosol | - | EHJ92212_1 | -
Fatty acid  CoA ligase  Phenyl octanoate transport via vectoral Co A coupling | ATP [cytosol] + CoA [cytosol] + H+ [periplasm] + 8 Phenyloctanoic acid [periplasm] => AMP [cytosol] + H+ [cytosol] + Phenyl Octanoyl CoA Phe C80CoA [cytosol] + Diphosphate [cytosol] | several | - | EHJ92232_1 or EHJ92294_1 | -
Fatty acid  CoA ligase  Phenyl nonanoate transport via vectoral Co A coupling | ATP [cytosol] + CoA [cytosol] + H+ [periplasm] + 9 Phenylnonanoic acid [periplasm] => AMP [cytosol] + H+ [cytosol] + Phenyl nonanoyl CoA Phe C90CoA [cytosol] + Diphosphate [cytosol] | several | - | EHJ92232_1 or EHJ92294_1 | -
Acyl CoA dehydrogenase  Phenylnonanoyl CoA | FAD + Phenyl nonanoyl CoA Phe C90CoA + 2 H+ <=> FADH2 + Phenyl nona 2 enoyl CoA | cytosol | - | EHJ91541_1 or EHJ92230_1 | -
3 hydroxyacyl CoA dehydratase  3 hydroxyphenylnonanoyl CoA | H2O + Phenyl nona 2 enoyl CoA <=> 3 Hydroxyphenylnonanoyl CoA | cytosol | - | EHJ92213_1 | -
3 hydroxyacyl CoA dehydrogenase  3 oxophenynonanoyl CoA | 3 Hydroxyphenylnonanoyl CoA + NAD+ => 3 Oxophenylnonanoyl CoA + H+ + NADH | cytosol | - | EHJ92213_1 | -
Acetyl CoA C acyltransferase  3 oxophenylnonanoyl CoA | 3 Oxophenylnonanoyl CoA + CoA => Acetyl-CoA + Phenyl Heptanoyl CoA Phe C70CoA | cytosol | - | EHJ92212_1 | -
Fatty acid  CoA ligase  6 acetylthiohexanoate transport via vectoral Co A coupling | 6 acetylthiohexanoic acid [periplasm] + ATP [cytosol] + CoA [cytosol] + H+ [periplasm] => 6 Acetylthiohexanoyl CoA [cytosol] + AMP [cytosol] + H+ [cytosol] + Diphosphate [cytosol] | several | - | EHJ92232_1 or EHJ92294_1 | -
Acyl CoA dehydrogenase  6 acetylthiohexanoyl CoA | 6 Acetylthiohexanoyl CoA + FAD + 2 H+ <=> 6 acetylthiohex 2 enoyl CoA + FADH2 | cytosol | - | EHJ91541_1 | -
3 hydroxyacyl CoA dehydratase  3 hydroxy 6 acetylthiohexanoyl CoA | 6 acetylthiohex 2 enoyl CoA + H2O <=> 3 Hydroxy 6 acetylthiohexanoyl CoA | cytosol | - | EHJ92213_1 | -
3 hydroxyacyl CoA dehydrogenase  3 oxo 6acetylthiohexanoyl CoA | 3 Hydroxy 6 acetylthiohexanoyl CoA + NAD+ => 3 Oxo 6 acetylthiohexanoyl CoA + H+ + NADH | cytosol | - | EHJ92213_1 or EHJ92231_1 | -
Acetyl CoA C acyltransferase  3 oxo 6 acetylthiohexanoyl CoA | 3 Oxo 6 acetylthiohexanoyl CoA + CoA => 4 Acetylthiobutanoyl CoA + Acetyl-CoA | cytosol | - | EHJ92212_1 | -
Acyl CoA dehydrogenase  4 acetylthiobutanoyl CoA | 4 Acetylthiobutanoyl CoA + FAD + 2 H+ <=> 4 acetylthiobut 2 enoyl CoA + FADH2 | cytosol | - | EHJ91541_1 | -
3 hydroxyacyl CoA dehydratase  3 hydroxy 4 acetylthiobutanoyl CoA | 4 acetylthiobut 2 enoyl CoA + H2O <=> 3 Hydroxy 4 acetylthiobutanyl CoA | cytosol | - | EHJ92213_1 | -
3 hydroxyacyl CoA dehydrogenase  3 oxo  11Z  octadecenyl CoA | 3 hydroxy 11Z octadecenyl CoA + NAD+ => 3 oxo 11Z octadecenyl CoA + H+ + NADH | cytosol | - | EHJ92213_1 or EHJ92231_1 | -
Acetyl CoA C acyltransferase  cis hexadec 9 enoyl CoA | 3 oxo 11Z octadecenyl CoA + CoA => Acetyl-CoA + Hexadecenoyl-CoA (n-C16:1CoA) | cytosol | - | EHJ92212_1 | -
3 hydroxyacyl CoA dehydrogenase  3 oxo  9Z  hexadecenyl CoA | S 3 hydroxy 9Z hexadecenyl CoA + NAD+ => 3 oxo 9Z hexadecenyl CoA + H+ + NADH | cytosol | - | EHJ92213_1 or EHJ92231_1 | -
Acetyl CoA C acyltransferase  cis tetradec 7 enoyl CoA | 3 oxo 9Z hexadecenyl CoA + CoA => Acetyl-CoA + Tetradecenoyl-CoA (n-C14:1CoA) | cytosol | - | EHJ92212_1 | -
3 hydroxyacyl CoA dehydrogenase  3 oxo  7Z  tetradecenyl CoA | S 3 hydroxy 7Z tetradecenyl CoA + NAD+ => 3 oxo 7Z tetradecenyl CoA + H+ + NADH | cytosol | - | EHJ92213_1 or EHJ92231_1 | -
Acetyl CoA C acyltransferase  cis dodedec 5 enoyl CoA  C121d5 | 3 oxo 7Z tetradecenyl CoA + CoA => Acetyl-CoA + Cis dodedec 5 enoyl CoA | cytosol | - | EHJ92212_1 | -
3 hydroxyacyl CoA dehydrogenase  3 oxo  5Z  dodedecenyl CoA | S 3 hydroxy 5Z dodedecenyl CoA + NAD+ => 3 oxo 5Z dodedecenyl CoA + H+ + NADH | cytosol | - | EHJ92213_1 or EHJ92231_1 | -
Acetyl CoA C acyltransferase  cis dec 3 enoyl CoA  C101d3 | 3 oxo 5Z dodedecenyl CoA + CoA => Acetyl-CoA + 1-decanoyl-CoA | cytosol | - | EHJ92212_1 | -
Decenyl coa cis trans isomerization  cis dec 3 enoyl CoA | 1-decanoyl-CoA => Trans-Dec-2-enoyl-CoA + H+ | cytosol | - | EHJ92213_1 | -
3 hydroxyacyl CoA dehydrogenase  3 oxo  9Z  octadecenyl CoA | S 3 hydroxy 9Z octadecenyl CoA + NAD+ => 3 oxo 9Z octadecenyl CoA + H+ + NADH | cytosol | - | EHJ92213_1 or EHJ92231_1 | -
Acetyl CoA C acyltransferase  cis hexadec 7 enoyl CoA | 3 oxo 9Z octadecenyl CoA + CoA => Acetyl-CoA + Cis hexadec 7 enoyl CoA | cytosol | - | EHJ92212_1 | -
3 hydroxyacyl CoA dehydrogenase  3 oxo  7Z  hexadecenyl CoA | S 3 hydroxy 7Z hexadecenyl CoA + NAD+ => 3 oxo 7Z hexadecenyl CoA + H+ + NADH | cytosol | - | EHJ92213_1 or EHJ92231_1 | -
Acetyl CoA C acyltransferase  cis tetradec 5 enoyl CoA | 3 oxo 7Z hexadecenyl CoA + CoA => Acetyl-CoA + Cis tetradec 5 enoyl CoATetradecenoyl CoA n C141d5CoA | cytosol | - | EHJ92212_1 | -
3 hydroxyacyl CoA dehydrogenase  3 oxo  5Z  tetradecenyl CoA | 3-hydroxy-(5Z)-dodecenoyl-CoA + NAD+ => 3 oxo 5Z tetradecenyl CoA + H+ + NADH | cytosol | - | EHJ92213_1 or EHJ92231_1 | -
Acetyl CoA C acyltransferase  cis dodedec 3 enoyl CoA  C121d3 | 3 oxo 5Z tetradecenyl CoA + CoA => Acetyl-CoA + Cis dodedec 3 enoyl CoAdodedecenoyl CoA n C121d3CoA | cytosol | - | EHJ92212_1 | -
Dodecenyl coa cis trans isomerization  cis dodec 3 enoyl CoA | Cis dodedec 3 enoyl CoAdodedecenoyl CoA n C121d3CoA => Trans-Dodec-2-enoyl-CoA | cytosol | - | EHJ92213_1 | -
3 hydroxyacyl CoA dehydrogenase  3 oxo  6Z  octadecenyl CoA | S 3 hydroxy 6Z octadecenyl CoA + NAD+ => 3 oxo 6Z octadecenyl CoA + H+ + NADH | cytosol | - | EHJ92213_1 or EHJ92231_1 | -
Acetyl CoA C acyltransferase  cis hexadec 4 enoyl CoA | 3 oxo 6Z octadecenyl CoA + CoA => Acetyl-CoA + Cis hexadec 4 enoyl CoA | cytosol | - | EHJ92212_1 | -
3 hydroxyacyl CoA dehydrogenase  3 oxo  4Z  hexadecenyl CoA | S 3 hydroxy 4Z hexadecenyl CoA + NAD+ => 3 oxo 4Z hexadecenyl CoA + H+ + NADH | cytosol | - | EHJ92213_1 or EHJ92231_1 | -
Acetyl CoA C acyltransferase  cis tetradec 2 enoyl CoA | 3 oxo 4Z hexadecenyl CoA + CoA => Acetyl-CoA + Cis tetradec 2 enoyl CoATetradecenoyl CoA n C141 2Z CoA | cytosol | - | EHJ92212_1 | -
Cis trans enoyl CoA isomerase  cis tetradec 2 enoyl CoA | Cis tetradec 2 enoyl CoATetradecenoyl CoA n C141 2Z CoA <=> Trans-Tetradec-2-enoyl-CoA | cytosol | - | - | -
3 hydroxyacyl CoA dehydrogenase  3 oxo  9Z 12Z  octadec dienyl CoA | S 3 hydroxy 9Z 12Z octadecedienyl CoA + NAD+ => 3 oxo 9Z 12Z octadec dienyl CoA + H+ + NADH | cytosol | - | EHJ92213_1 or EHJ92231_1 | -
Acetyl CoA C acyltransferase  cis cis hexadec 7 10 dienoyl CoA | 3 oxo 9Z 12Z octadec dienyl CoA + CoA => Acetyl-CoA + Cis cis hexadec 7 10 dienoyl CoA | cytosol | - | EHJ92212_1 | -
3 hydroxyacyl CoA dehydrogenase  3 oxo  7Z 10Z  hexadec dienyl CoA | 3-hydroxy-(7Z,10Z)-hexadecadienoyl-CoA + NAD+ => 3-oxo-(7Z,10Z)-hexadecadienoyl-CoA + H+ + NADH | cytosol | - | EHJ92213_1 or EHJ92231_1 | -
Acetyl CoA C acyltransferase  cis cis tetradec 5 8 dienoyl CoA | 3-oxo-(7Z,10Z)-hexadecadienoyl-CoA + CoA => Acetyl-CoA + Cis cis tetradec 5 8 dienoyl CoA | cytosol | - | EHJ92212_1 | -
3 hydroxyacyl CoA dehydrogenase  3 oxo  5Z 8Z  tetradec dienyl CoA | S 3 hydroxy 5Z 8Z tetradecedienyl CoA + NAD+ => 3 oxo 5Z 8Z tetradec dienyl CoA + H+ + NADH | cytosol | - | EHJ92213_1 or EHJ92231_1 | -
Acetyl CoA C acyltransferase  cis cis dodedec 3 6 dienoyl CoA | 3 oxo 5Z 8Z tetradec dienyl CoA + CoA => Acetyl-CoA + Cis cis dodedec 3 6 dienoyl CoA | cytosol | - | EHJ92212_1 | -
Cis trans isomerization  cis trans isomerization  3Z 6Z dodec dienoyl CoA | Cis cis dodedec 3 6 dienoyl CoA => Trans cis dodedec 2 6 dienoyl CoA | cytosol | - | EHJ92213_1 | -
3 hydroxyacyl CoA dehydrogenase  3 oxo  6Z  dodedecenyl CoA | S 3 hydroxy 6Z dodedecenyl CoA + NAD+ => 3 oxo 6Z dodedecenyl CoA + H+ + NADH | cytosol | - | EHJ92213_1 or EHJ92231_1 | -
Acetyl CoA C acyltransferase  4 cis decenoyl CoA | 3 oxo 6Z dodedecenyl CoA + CoA => Acetyl-CoA + 4 cis decenoyl CoA | cytosol | - | EHJ92212_1 | -
3 hydroxyacyl CoA dehydrogenase  3 oxo  4Z  decenyl CoA | 3 Hydroxy 4Z decenoyl CoA + NAD+ => 3 oxo 4Z decenoyl CoA + H+ + NADH | cytosol | - | EHJ92213_1 or EHJ92231_1 | -
Malonyl-CoA Decarboxylase cytoplasmic | H+ + Malonyl CoA => Acetyl-CoA + CO2 | cytosol | 4.1.1.9 | EHJ94810_1 | -